AGORA 1.03 Paenibacillus daejeonensis DSM 15491: Fatty acid oxidation
Organism: Paenibacillus daejeonensis DSM 15491
3 reactions and 4 genes.

- Acetyl-CoA + ATP + Bicarbonate -> ADP + H+ + Malonyl-CoA + phosphate in the cytosol. Acetyl Coenzyme A Carboxylase (EC 6.4.1.2), encoded by 1122917.3.peg.4357.
- acyl carrier protein + Malonyl-CoA <-> CoA + Malonyl-[acyl-carrier protein] in the cytosol. Malonyl Coenzyme A-Acp Transacylase (EC 2.3.1.-, 2.3.1.0, 2.3.1.39), encoded by 1122917.3.peg.4357.
- acyl carrier protein + Acetyl-CoA <-> Acetyl-ACP + CoA in the cytosol. Acetyl Coenzyme A Acp Transacylase (EC 2.3.1.-, 2.3.1.179, 2.3.1.180), encoded by (g.29647.CDS.5355 or g.29647.CDS.3297) and g.29647.CDS.5371.